PJ (cumbof/muODE): starch biosynthesis
Organism: an organism or community that the file does not name
11 reactions and 4 genes.

1. alpha-D-Glucose 1-phosphate 1,6-phosphomutase, EC 5.4.2.2
   Glucose-1-phosphate ⇌ D-glucose-6-phosphate  (cytosol)
   Genes: CP102285_1_363

2. D-glucose-6-phosphate aldose-ketose-isomerase, EC 5.3.1.9
   D-glucose-6-phosphate ⇌ D-fructose-6-phosphate  (cytosol)
   Genes: CP102285_1_1823 or CP102285_1_2662

3. beta-D-Glucose 6-phosphate ketol-isomerase, EC 5.3.1.9
   beta-D-Glucose 6-phosphate ⇌ D-fructose-6-phosphate  (cytosol)
   Genes: CP102285_1_1823 or CP102285_1_2662

4. alpha-D-Glucose 6-phosphate ketol-isomerase, EC 5.3.1.9
   D-glucose-6-phosphate ⇌ beta-D-Glucose 6-phosphate  (cytosol)
   Genes: CP102285_1_1823 or CP102285_1_2662

5. alpha-D-glucose 1,6-phosphomutase, EC 5.4.2.2
   Glucose-1-phosphate ⇌ beta-D-Glucose 6-phosphate  (cytosol)
   Genes: CP102285_1_363

6. D-Ribose 1,5-phosphomutase, EC 5.4.2.2
   Ribose 1-phosphate ⇌ ribose-5-phosphate  (cytosol)
   Genes: CP102285_1_363

7. alpha-D-Hexose 1-phosphate 1,6-phosphomutase, EC 5.4.2.2
   alpha-D-Hexose 1-phosphate ⇌ alpha-D-Hexose 6-phosphate  (cytosol)
   Genes: CP102285_1_363

8. 1,4-alpha-glucan branching enzyme (glycogen -> bglycogen), EC 2.4.1.18
   branching glycogen → Glycogen  (cytosol)
   Genes: CP102285_1_1775

9. 1,4-alpha-glucan branching enzyme, EC 2.4.1.18
   Amylose ⇌ Glycogen  (cytosol)
   Genes: CP102285_1_1775

10. D-Ribose 1,5-phosphomutase, EC 5.4.2.2
   Ribose 1-phosphate ⇌ alpha-D-Ribose 5-phosphate  (cytosol)
   Genes: CP102285_1_363

11. alpha-D-Glucose 6-phosphate ketol-isomerase, EC 5.3.1.9
   6-O-phosphonato-alpha-D-glucopyranose ⇌ 6-O-phosphonato-beta-D-fructofuranose  (cytosol)
   Genes: CP102285_1_1823 or CP102285_1_2662